Transport of unknown mechanism in an organism or community that the file does not name
Subsystem of SRR9274798.asm1 (Gibbons-Lab/2021_microbiome_course_data), a genome-scale metabolic model of an organism or community that the file does not name. It holds 5 reactions.
The model file names no subsystems; reactions are grouped by the subsystem or pathway that their identifiers have in BiGG, VMH, KEGG or MetaCyc, so a group may be only a fragment of its pathway.

1. Acetamide transport, extracellular
   Acetamide [extracellular space] => Acetamide [cytosol]

2. Release of biotin across the basolatral membrane
   Biotin [cytosol] <=> Biotin [extracellular space]

3. DHPt
   4,5-dihydroxy-2,3-pentanedione [cytosol] => 4,5-dihydroxy-2,3-pentanedione [extracellular space]

4. IBTOLt
   Isobutanol [cytosol] => Isobutanol [extracellular space]

5. Thiamine transprot (passive - red blood cell)
   Thiamin [extracellular space] <=> Thiamin [cytosol]